29382.24 (emmamglass/PATHGENN): Limonene and pinene degradation
Organism: Staphylococcus cohnii
6 reactions and 15 genes.
The model file names no subsystems; reactions are grouped by the subsystem or pathway that their identifiers have in BiGG, VMH, KEGG or MetaCyc, so a group may be only a fragment of its pathway.
Identifiers like bbay:A4V04_09410 are KEGG genes, often of other species, which seem to stand in for this genome's matching genes.

1. 4-isopropenyl-7-methyloxepan-2-one lactonohydrolase (rxn14136_c), EC 3.1.1.83
   (4S,7R)-4-Isopropenyl-7-methyl-2-oxo-oxepanone + H2O -> (3S)-6-Hydroxy-3-isopropenyl-heptanoate + H+  (cytosol)
   Genes: bbay:A4V04_09410 or aol:S58_03070 or lmoi:VV02_16325 or sez:Sez_0446 or lmoi:VV02_08280 or seq:SZO_15360

2. Aldehyde:NAD+ oxidoreductase (rxn04234_c), EC 1.2.1.3
   Perillaldehyde + H2O + NAD <-> Perillic acid + NADH + 2 H+  (cytosol)
   Genes: scoh:BZ166_05475 or scoh:BZ166_08815 or scoh:BZ166_08295 or sld:T261_0279

3. limonene,NADPH:oxygen oxidoreductase (rxn16230_c), EC 1.14.13.107
   (+)-Limonene + NADPH + O2 + H+ -> Limonene oxide + H2O + NADP  (cytosol)
   Genes: cmb:CSW64_14700 or amyb:BKN51_26440 or mmal:CKJ54_11660 or rha:RHA1_ro09085 or sco:SCP1.240c

4. (S)-limonene,NADH:oxygen oxidoreductase (rxn16222_c), EC 1.14.13.107
   Limonene + NADH + O2 + H+ -> (4S)-Limonene-1,2-epoxide + H2O + NAD  (cytosol)
   Genes: cmb:CSW64_14700 or amyb:BKN51_26440 or mmal:CKJ54_11660 or rha:RHA1_ro09085 or sco:SCP1.240c

5. Limonene 1,2-Monooxygenase (rxn04264_c), EC 1.14.13.107
   NADH + O2 + H+ + (+)-Limonene -> H2O + NAD + Limonene oxide  (cytosol)
   Genes: cmb:CSW64_14700 or amyb:BKN51_26440 or mmal:CKJ54_11660 or rha:RHA1_ro09085 or sco:SCP1.240c

6. (S)-limonene,NADPH:oxygen oxidoreductase (rxn16226_c), EC 1.14.13.107
   NADPH + O2 + H+ + Limonene -> H2O + NADP + (4S)-Limonene-1,2-epoxide  (cytosol)
   Genes: cmb:CSW64_14700 or amyb:BKN51_26440 or mmal:CKJ54_11660 or rha:RHA1_ro09085 or sco:SCP1.240c